Organism: Saccharomyces cerevisiae
Category: Metabolic

## Description
The biosynthesis of cardiolipin (CL) begins in the endoplasmic reticulum. Glycerone phosphate interacts with an NADPH resulting in the release of NADP and glycerol 3-phosphate. Glycerol 3-phosphate reacts with glycerol-3-phosphate O-acyltransferase resulting in the release of 1-acyl-sn-glycerol 3-phosphate (lysophosphatidic acid or LysoPA). The resulting compound reacts with an acyl-CoA via lysophosphatidate acyltransferase, resulting in the release of a phosphatidic acid (PA or 1,2-diacyl-sn-glycerol 3-phosphate). Phosphatidic acid is transported to the mitochondrial outer membrane. Once in, it gets transported into the mitochondrial inner membrane. The phosphatidic acid reacts with cytidine triphosphate through a phosphatidate cytidyltransferase resulting in the release of a CDP-diacylglycerol (CDP-DG). The resulting compound reacts with a glycerol 3-phosphate through a CDP-diacylglycerol-glycerol-3-phosphate 3-phosphatidyltransferase resulting in the release of cytidine monophosphate and phosphatidylglycerophosphate (PGP). PGP reacts with phosphatidylglycerophosphatase GEP4 resulting in the release of phosphatidylglycerol (PG). PG reacts with a CDP-DG through a cardiolipin synthase resulting in the release of CL and cytidine monophosphate. Cardiolipin remodelling begins with the removal of an acyl chain to form 1-monolysocardiolipin (1-MLCL) via the lipase Cld1p. This is followed by the enzyme Taz1p transferring an acyl chain from a phospholipid (e.g. phosphatidylcholine) to reform cardiolipin.

## Steps
1. Hydrogen Ion + Glycerone phosphate + NADPH => NADP + Glycerol 3-phosphate
2. (2E)-Hexadecenoyl-CoA + Glycerol 3-phosphate => Coenzyme A + 1-palmitoylglycerol 3-phosphate; catalysed by Glycerol-3-phosphate O-acyltransferase (GPT2, SCT1)
3. Palmityl-CoA + 1-palmitoylglycerol 3-phosphate => Coenzyme A + PA(15:1(9Z)/18:1(11Z)); catalysed by oleoyl-CoA: lysophosphatidate acyltransferase (LOA1, ALE1, TGL4, SLC1, TGL5)
4. Transport: PA(15:1(9Z)/18:1(11Z)) [Endoplasmic Reticulum] => PA(15:1(9Z)/18:1(11Z)) [Mitochondrial Outer Membrane]; transporter: ERMES COMPLEX (MMM1, MDM12, MDM10, MDM34)
5. Transport: PA(15:1(9Z)/18:1(11Z)) [Mitochondrial Outer Membrane] => PA(15:1(9Z)/18:1(11Z)) [Inner Membrane]; transporter: Ups1/Mdm35p heterodimer (UPS1, MDM35)
6. Cytidine triphosphate + PA(15:1(9Z)/18:1(11Z)) + Hydrogen Ion => CDP-DG(15:1(9Z)/18:1(11Z)) + Pyrophosphate; catalysed by Phosphatidate cytidylyltransferase (CDS1, TAM41); EC 2.7.7.41
7. CDP-DG(15:1(9Z)/18:1(11Z)) + Glycerol 3-phosphate => Cytidine monophosphate + Hydrogen Ion + PGP(15:1(9Z)/18:1(11Z)); catalysed by CDP-diacylglycerol--glycerol-3-phosphate 3-phosphatidyltransferase (PGS1); EC 2.7.8.5
8. Water + PGP(15:1(9Z)/18:1(11Z)) => Phosphate + PG(15:1(9Z)/18:1(11Z)); catalysed by Phosphatidylglycerophosphatase GEP4, mitochondrial (GEP4); EC 3.1.3.27
9. CDP-DG(15:1(9Z)/18:1(9Z)) + PG(15:1(9Z)/18:1(11Z)) => Cytidine monophosphate + Hydrogen Ion + CL(15:1(9Z)/18:1(11Z)/15:1(9Z)/18:1(9Z)); catalysed by Cardiolipin synthase (CMP-forming) (CRD1); EC 2.7.8.41
10. CL(15:1(9Z)/18:1(11Z)/15:1(9Z)/18:1(9Z)) => CL(15:1(9Z)/18:1(11Z)/15:1(9Z)/18:1(9Z)) (the change is not specified)
11. CL(15:1(9Z)/18:1(11Z)/15:1(9Z)/18:1(9Z)) => 1-MLCL(0:0/16:0/16:0/16:0); catalysed by lipase Cldp1 (CENPK1137D_3078)
12. 1-MLCL(0:0/16:0/16:0/16:0) => 2-MLCL(16:0/16:0/16:0/0:0)
13. 2-MLCL(16:0/16:0/16:0/0:0) => 2-MLCL(16:0/16:0/16:0/0:0) (the change is not specified)
14. 2-MLCL(16:0/16:0/16:0/0:0) => CL(15:1(9Z)/18:1(11Z)/15:1(9Z)/18:1(9Z)); catalysed by transacylase Taz1p (CENPK1137D_1833)

## Proteins
Glycerol-3-phosphate O-acyltransferase 2 (GPT2, P36148); Glycerol-3-phosphate O-acyltransferase 1 (SCT1, P32784); acyl-CoA:lyso-phospholipid acyltransferase (ALE1, Q08548); Probable 1-acyl-sn-glycerol-3-phosphate acyltransferase (SLC1, P33333); Lipase 4 (TGL4, P36165); Lysophosphatidic acid:oleoyl-CoA acyltransferase 1 (LOA1, Q06508); Lipase 5 (TGL5, Q12043); CDP-diacylglycerol--glycerol-3-phosphate 3-phosphatidyltransferase (PGS1, P25578); Phosphatidate cytidylyltransferase, mitochondrial (TAM41, P53230); Phosphatidylglycerophosphatase GEP4, mitochondrial (GEP4, P38812); Protein UPS1, mitochondrial (UPS1, Q05776); Mitochondrial distribution and morphology protein 34 (MDM34, P53083); Phosphatidate cytidylyltransferase (CDS1, P38221); Mitochondrial distribution and morphology protein 35 (MDM35, O60200); Maintenance of mitochondrial morphology protein 1 (MMM1, P41800); Mitochondrial distribution and morphology protein 10 (MDM10, P18409); Mitochondrial distribution and morphology protein 12 (MDM12, Q92328); Cardiolipin synthase (CMP-forming) (CRD1, Q07560); lipase Cldp1 (CENPK1137D_3078, N1P9W4); transacylase Taz1p (CENPK1137D_1833, N1NWI7)

## Metabolites
(2E)-Hexadecenoyl-CoA; 1-MLCL(0:0/16:0/16:0/16:0); 1-palmitoylglycerol 3-phosphate; 2-MLCL(16:0/16:0/16:0/0:0); CDP-DG(15:1(9Z)/18:1(11Z)); CDP-DG(15:1(9Z)/18:1(9Z)); CL(15:1(9Z)/18:1(11Z)/15:1(9Z)/18:1(9Z)); Coenzyme A; Cytidine monophosphate; Cytidine triphosphate; Glycerol 3-phosphate; Glycerone phosphate; Hydrogen Ion; NADP; NADPH; PA(15:1(9Z)/18:1(11Z)); PG(15:1(9Z)/18:1(11Z)); PGP(15:1(9Z)/18:1(11Z)); Palmityl-CoA; Phosphate; Pyrophosphate; Water

Pathway: Cardiolipin Biosynthesis CL(15:1(9Z)/18:1(11Z)/15:1(9Z)/18:1(9Z)) (SMP0011526, PW012384)